alkane biosynthesis II in an organism or community that the file does not name
Subsystem of L_lactis_310 (DriesClose/Validation-PaRMMoSaHN), a genome-scale metabolic model of an organism or community that the file does not name. It holds 33 reactions and 1 gene.

- ATP + CoA + Butyrate → PPi + H+ + AMP + Butyryl-CoA in the cytosol. Butanoate:CoA ligase (AMP-forming) (EC 6.2.1.2, 6.2.1.3), encoded by MAHDIM_04390.
- ATP + CoA + Palmitate → PPi + H+ + AMP + Palmitoyl-CoA in the cytosol. Palmitate:CoA ligase (AMP-forming) (EC 6.2.1.2, 6.2.1.3), encoded by MAHDIM_04390.
- ATP + CoA + fa1 → PPi + AMP + fa1coa in the cytosol. FACOAL140(ISO) (EC 6.2.1.2, 6.2.1.3), encoded by MAHDIM_04390.
- ATP + CoA + fa4 → PPi + AMP + fa4coa in the cytosol. FACOAL150(anteiso) (EC 6.2.1.2, 6.2.1.3), encoded by MAHDIM_04390.
- ATP + CoA + fa3 → PPi + AMP + fa3coa in the cytosol. FACOAL150(ISO) (EC 6.2.1.2, 6.2.1.3), encoded by MAHDIM_04390.
- ATP + CoA + fa6 → PPi + AMP + fa6coa in the cytosol. FACOAL160(ISO) (EC 6.2.1.2, 6.2.1.3), encoded by MAHDIM_04390.
- ATP + CoA + fa12 → PPi + AMP + fa12coa in the cytosol. FACOAL170(anteiso) (EC 6.2.1.2, 6.2.1.3), encoded by MAHDIM_04390.
- ATP + CoA + fa11 → PPi + AMP + fa11coa in the cytosol. FACOAL170(ISO) (EC 6.2.1.2, 6.2.1.3), encoded by MAHDIM_04390.
- ATP + CoA + Myristic acid → PPi + H+ + AMP + Myristoyl-CoA in the cytosol. acyl-coenzyme A ligase (EC 6.2.1.2, 6.2.1.3), encoded by MAHDIM_04390.
- ATP [cytosol] + CoA [cytosol] + H+ [extracellular space] + Decanoate [extracellular space] → PPi [cytosol] + 2 H+ [cytosol] + AMP [cytosol] + Decanoyl-CoA [cytosol]. fatty-acid-CoA ligase (decanoate transport via vectoral Co-A coupling) (EC 6.2.1.2, 6.2.1.3), encoded by MAHDIM_04390.
- ATP [cytosol] + CoA [cytosol] + H+ [extracellular space] + ddca [extracellular space] → PPi [cytosol] + 2 H+ [cytosol] + AMP [cytosol] + Lauroyl-CoA [cytosol]. fatty-acid-CoA ligase (dodecanoate transport via vectoral Co-A coupling) (EC 6.2.1.2, 6.2.1.3), encoded by MAHDIM_04390.
- ATP [cytosol] + CoA [cytosol] + H+ [extracellular space] + Myristic acid [extracellular space] → PPi [cytosol] + 2 H+ [cytosol] + AMP [cytosol] + Myristoyl-CoA [cytosol]. fatty-acid-CoA ligase (tetradecanoate transport via vectoral Co-A coupling) (EC 6.2.1.2, 6.2.1.3), encoded by MAHDIM_04390.
- ATP [cytosol] + CoA [cytosol] + H+ [extracellular space] + tetradecenoate [extracellular space] → PPi [cytosol] + H+ [cytosol] + AMP [cytosol] + Tetradecenoyl-CoA [cytosol]. fatty-acid-CoA ligase (tetradecenoate transport via vectoral Co-A coupling) (EC 6.2.1.2, 6.2.1.3), encoded by MAHDIM_04390.
- ATP [cytosol] + CoA [cytosol] + H+ [extracellular space] + Palmitate [extracellular space] → PPi [cytosol] + 2 H+ [cytosol] + AMP [cytosol] + Palmitoyl-CoA [cytosol]. fatty-acid-CoA ligase (hexadecanoate transport via vectoral Co-A coupling) (EC 6.2.1.2, 6.2.1.3), encoded by MAHDIM_04390.
- ATP [cytosol] + CoA [cytosol] + H+ [extracellular space] + hexadecenoate [extracellular space] → PPi [cytosol] + H+ [cytosol] + AMP [cytosol] + Hexadecenoyl-CoA [cytosol]. fatty-acid-CoA ligase (hexadecenoate transport via vectoral Co-A coupling) (EC 6.2.1.2, 6.2.1.3), encoded by MAHDIM_04390.
- ATP [cytosol] + CoA [cytosol] + H+ [extracellular space] + ocdca [extracellular space] → PPi [cytosol] + 2 H+ [cytosol] + AMP [cytosol] + strcoa [cytosol]. fatty-acid-CoA ligase (octadecanoate transport via vectoral Co-A coupling) (EC 6.2.1.2, 6.2.1.3), encoded by MAHDIM_04390.
- ATP [cytosol] + CoA [cytosol] + H+ [extracellular space] + octadecenoate [extracellular space] → PPi [cytosol] + H+ [cytosol] + AMP [cytosol] + Octadecenoyl-CoA [cytosol]. fatty-acid-CoA ligase (octadecenoate transport via vectoral Co-A coupling) (EC 6.2.1.2, 6.2.1.3), encoded by MAHDIM_04390.
- ATP [cytosol] + CoA [cytosol] + H+ [extracellular space] + Hexanoate [extracellular space] → PPi [cytosol] + 2 H+ [cytosol] + AMP [cytosol] + Hexanoyl-CoA [cytosol]. fatty-acid-CoA ligase (hexanoate transport via vectoral Co-A coupling) (EC 6.2.1.2, 6.2.1.3), encoded by MAHDIM_04390.
- ATP [cytosol] + CoA [cytosol] + H+ [extracellular space] + octanoate [extracellular space] → PPi [cytosol] + 2 H+ [cytosol] + AMP [cytosol] + Octanoyl-CoA [cytosol]. fatty-acid-CoA ligase (octanoate transport via vectoral Co-A coupling) (EC 6.2.1.2, 6.2.1.3), encoded by MAHDIM_04390.
- ATP + CoA + octanoate → PPi + H+ + AMP + Octanoyl-CoA in the cytosol. octanoyl-CoA ligase (EC 6.2.1.2, 6.2.1.3), encoded by MAHDIM_04390.
- ATP + CoA + octadecynoate → PPi + AMP + Octadecynoyl-CoA in the cytosol. fatty-acid--CoA ligase (octadecynoate) (EC 6.2.1.2, 6.2.1.3), encoded by MAHDIM_04390.
- ATP + CoA + ocdca → PPi + H+ + AMP + strcoa in the cytosol. acyl-coenzyme A ligase (EC 6.2.1.2, 6.2.1.3), encoded by MAHDIM_04390.
- ATP + CoA + ddca → PPi + H+ + AMP + Lauroyl-CoA in the cytosol. acyl-coenzyme A ligase (EC 6.2.1.2, 6.2.1.3), encoded by MAHDIM_04390.
- ATP + CoA + Decanoate → PPi + H+ + AMP + Decanoyl-CoA in the cytosol. fatty-acid--CoA ligase (decanoate), peroxisomal (EC 6.2.1.2, 6.2.1.3), encoded by MAHDIM_04390.
- ATP + CoA + Fatty acid (Iso-C16:1) ⇌ PPi + H+ + AMP + Iso-C16:1 CoA in the cytosol. fatty-acid--CoA ligase (Iso-C16:1) (EC 6.2.1.2, 6.2.1.3), encoded by MAHDIM_04390.
- ATP + CoA + Fatty acid (Anteiso-C17:1) ⇌ PPi + H+ + AMP + Anteiso-C17:1 CoA in the cytosol. fatty-acid--CoA ligase (anteiso-C17:1) (EC 6.2.1.2, 6.2.1.3), encoded by MAHDIM_04390.
- ATP + CoA + Fatty acid (Iso-C17:1) ⇌ PPi + H+ + AMP + Iso-C17:1 CoA in the cytosol. fatty-acid--CoA ligase (Iso-C17:1) (EC 6.2.1.2, 6.2.1.3), encoded by MAHDIM_04390.
- ATP + CoA + fa1 → PPi + AMP + Iso-C14:0 CoA in the cytosol. fatty-acid--CoA ligase (Iso-C14:0) (EC 6.2.1.2, 6.2.1.3), encoded by MAHDIM_04390.
- ATP + CoA + fa4 → PPi + AMP + Anteiso-C15:0 CoA in the cytosol. fatty-acid--CoA ligase (anteiso-C15:0) (EC 6.2.1.2, 6.2.1.3), encoded by MAHDIM_04390.
- ATP + CoA + fa3 → PPi + AMP + Iso-C15:0 CoA in the cytosol. fatty-acid--CoA ligase (Iso-C15:0) (EC 6.2.1.2, 6.2.1.3), encoded by MAHDIM_04390.
- ATP + CoA + fa6 → PPi + AMP + Iso-C16:0 CoA in the cytosol. fatty-acid--CoA ligase (Iso-C16:0) (EC 6.2.1.2, 6.2.1.3), encoded by MAHDIM_04390.
- ATP + CoA + fa11 → PPi + AMP + Iso-C17:0 CoA in the cytosol. fatty-acid--CoA ligase (Iso-C17:0) (EC 6.2.1.2, 6.2.1.3), encoded by MAHDIM_04390.
- ATP + CoA + Oleate → PPi + H+ + AMP + cis-octadec-9-enoyl-coa in the cytosol. acyl coa transferase (c18:1(c9)) (EC 6.2.1.2, 6.2.1.3), encoded by MAHDIM_04390.